AGORA2 Enterococcus faecalis B1505: ROS detoxification
Organism: Enterococcus faecalis B1505
3 reactions and 3 genes.

- 2 H+ + 2 superoxide → Hydrogen peroxide + O2 in the cytosol. Superoxide Dismutase (EC 1.15.1.1), encoded by S95_RS06365.
- Hydrogen peroxide + Reduced thioredoxin → 2 H2O + Oxidized thioredoxin in the cytosol. hydrogen peroxide reductase (thioredoxin) (EC 1.11.1.7), encoded by S95_RS10960.
- 2 Hydrogen peroxide → 2 H2O + O2 in the cytosol. Hydrogen-Peroxide:Hydrogen-Peroxide Oxidoreductase Ec:1.11.1.6, encoded by S95_RS11875.

Genes: S95_RS06365, S95_RS10960, S95_RS11875